outputA (diCenzo-GC/Tn-Core): Peptidoglycan biosynthesis
Organism: an organism or community that the file does not name
3 reactions and 3 genes.
The model file names no subsystems; reactions are grouped by the subsystem or pathway that their identifiers have in BiGG, VMH, KEGG or MetaCyc, so a group may be only a fragment of its pathway.

1. Undecaprenyl-diphosphate phosphohydrolase (rxn03901_c0), EC 3.6.1.27
   H2O + Bactoprenyl diphosphate -> H+ + Phosphate + Undecaprenylphosphate  (cytosol)
   Genes: smc00408

2. UDPMurAc(oyl-L-Ala-D-gamma-Glu-L-Lys-D-Ala-D-Ala):undecaprenyl- (rxn03904_c0), EC 2.7.8.13
   UDP-N-acetylmuramoyl-L-alanyl-D-glutamyl-6-carboxy-L-lysyl-D-alanyl- D-alanine + Undecaprenylphosphate <-> UMP + Undecaprenyl-diphospho-N-acetylmuramoyl-L-alanyl-D-glutamyl-meso-2-6-diaminopimeloyl-D-alanyl-D-alanine  (cytosol)
   Genes: smc01863

3. UDP-N-acetylglucosamine-N-acetylmuramyl-(pentapeptide)pyrophosphoryl-undecaprenol N-acetylglucosamine transferase (rxn03408_c0), EC 2.4.1.227
   UDP-N-acetylglucosamine + Undecaprenyl-diphospho-N-acetylmuramoyl-L-alanyl-D-glutamyl-meso-2-6-diaminopimeloyl-D-alanyl-D-alanine <-> Undecaprenyl-diphospho-N-acetylmuramoyl--N-acetylglucosamine-L-ala-D-glu-meso-2-6-diaminopimeloyl-D-ala-D-ala + UDP  (cytosol)
   Genes: smc01866